superpathway of (Kdo)2-lipid A biosynthesis in an organism or community that the file does not name
Subsystem of soybeangeorge (diCenzo-Lab/011_2023_Soybean_FBA), a genome-scale metabolic model of an organism or community that the file does not name. It holds 12 reactions and 16 genes.
The model file names no subsystems; reactions are grouped by the subsystem or pathway that their identifiers have in BiGG, VMH, KEGG or MetaCyc, so a group may be only a fragment of its pathway.

reaction | equation | compartment | EC | gene rule | PMID
D-Arabinose-5-phosphate ketol-isomerase | D-arabinose 5-phosphate <-> D-ribulose 5-phosphate | cytosol | - | GN7V-54772 | -
2-Dehydro-3-deoxy-D-octonate-8-phosphate | H2O + phosphoenolpyruvate + D-arabinose 5-phosphate -> phosphate + 3-deoxy-D-manno-octulosonate 8-phosphate | cytosol | - | GN7V-55684 or GN7V-58961 | -
3-Deoxy-D-manno-octulosonate-8-phosphate 8-phosphohydrolase | H2O + 3-deoxy-D-manno-octulosonate 8-phosphate -> phosphate + 3-deoxy-D-manno-octulosonate | cytosol | - | - | -
CTP:3-deoxy-D-manno-octulosonate cytidylyltransferase | CTP c + 3-deoxy-D-manno-octulosonate -> diphosphate + CMP-3-deoxy-D-manno-octulosonate | cytosol | - | GN7V-66091 or GN7V-42888 or GN7V-61887 | -
3-deoxy-D-manno-octulosonic acid transferase | CMP-3-deoxy-D-manno-octulosonate + lipid IVA -> H+ + CMP + α-Kdo-(2→6)-lipid IVA | cytosol | - | GN7V-65167 or GN7V-44904 | -
3-deoxy-D-manno-octulosonic acid transferase | CMP-3-deoxy-D-manno-octulosonate + α-Kdo-(2→6)-lipid IVA -> H+ + CMP + α-Kdo-(2->4)-α-Kdo-(2->6)-lipid IVA | cytosol | - | GN7V-65167 or GN7V-44904 | -
(R)-3-Hydroxytetradecanoly-[acyl-carrier-protein]:UDP-N-acetyl- | UDP-N-acetyl-α-D-glucosamine + an (3R)-3-hydroxymyristoyl-[acp] -> a holo-[acyl-carrier protein] + UDP-3-O-[(3R)-3-hydroxymyristoyl]-N-acetyl-α-D-glucosamine | cytosol | - | GN7V-41470 or GN7V-51340 | -
UDP-3-O-acetylglucosamine deacetylase | H2O + UDP-3-O-[(3R)-3-hydroxymyristoyl]-N-acetyl-α-D-glucosamine -> ACET c + UDP-3-O-(3-hydroxymyristoyl)-α-D-glucosamine | cytosol | - | GN7V-57241 | -
UDP-3-O-(3-hydroxymyristoyl)glucosamine acyltransferase | UDP-3-O-(3-hydroxymyristoyl)-α-D-glucosamine + an (3R)-3-hydroxymyristoyl-[acp] -> H+ + a holo-[acyl-carrier protein] + UDP-2,3-bis[O-(3R)-3-hydroxymyristoyl]-α-D-glucosamine | cytosol | - | GN7V-66493 or GN7V-45599 | -
UDP-2,3-bis(3-hydroxytetradecanoyl)-beta-D-glucosamine:2,3-bis-(3- | UDP-2,3-bis[O-(3R)-3-hydroxymyristoyl]-α-D-glucosamine + 2,3-bis[(3R)-3-hydroxymyristoyl]-α-D-glucosaminyl 1-phosphate -> H+ + UDP + lipid A disaccharide | cytosol | - | GN7V-49665 | -
ATP:2,3,2',3'-tetrakis(3-hydroxytetradecanoyl)-D-glucosaminyl-beta- | ATP + lipid A disaccharide -> H+ + ADP + lipid IVA | cytosol | - | GN7V-65815 or GN7V-65986 | -
UDP-2,3-bis(3-hydroxytetradecanoyl)glucosamine diphosphatase | H2O + UDP-2,3-bis[O-(3R)-3-hydroxymyristoyl]-α-D-glucosamine -> 2 H+ + 2,3-bis[(3R)-3-hydroxymyristoyl]-α-D-glucosaminyl 1-phosphate + UMP | cytosol | - | - | -